Lactobacillus taiwanensis strain 103n (Tjmoutinho/Lactobacillus): Sphingolipid metabolism
Organism: Lactobacillus taiwanensis
4 reactions and 3 genes.
The model file names no subsystems; reactions are grouped by the subsystem or pathway that their identifiers have in BiGG, VMH, KEGG or MetaCyc, so a group may be only a fragment of its pathway.

1. beta-D-Galactosyl-1,4-beta-D-glucosylceramide galactohydrolase (rxn11567_c), EC 3.2.1.23
   H2O + LacCer <-> Galactose + Glucocerebroside  (cytosol)
   Genes: 508451_._24_._peg_._1417

2. beta-D-Galactosyl-1,4-beta-D-glucosylceramide galactohydrolase (rxn02409_c), EC 3.2.1.23
   H2O + LacCer <-> beta D-Galactose + Glucocerebroside  (cytosol)
   Genes: 508451_._24_._peg_._1417

3. Sphingomyelin cholinephosphohydrolase (rxn01844_c), EC 3.1.4.12
   H2O + Sphingomyelin <-> H+ + Ceramide + Phosphocholine  (cytosol)
   Genes: 508451_._24_._peg_._1106

4. Acylneuraminyl hydrolase (rxn02821_c), EC 3.2.1.18
   Neu5Ac + Cerebroside <-> H2O + GM4  (cytosol)
   Genes: 508451_._24_._peg_._1324

Genes: 508451_._24_._peg_._1417, 508451_._24_._peg_._1106, 508451_._24_._peg_._1324